# Histidine metabolism - Klebsiella pneumoniae subsp. pneumoniae KPNIH27
KEGG pathway kpz00340
Organism: Klebsiella pneumoniae subsp. pneumoniae KPNIH27 (Prokaryotes > Bacteria > Enterobacteria > Klebsiella)
Derived from the reference map by orthology, which does not show that the pathway is active here.
Only part of this genome's gene assignments is listed here.
Class: Metabolism > Amino acid metabolism

Histidine biosynthesis, PRPP => histidine (module M00026, complete in this genome):
Step 1: 5-Phospho-alpha-D-ribose 1-diphosphate <=> 1-(5-Phospho-D-ribosyl)-ATP. 1-(5-Phospho-D-ribosyl)-ATP + Diphosphate <=> ATP + 5-Phospho-alpha-D-ribose 1-diphosphate (R01071, EC 2.4.2.17). Catalysed by ATP phosphoribosyltransferase: hisG (KPNIH27_16920).
Step 2: 1-(5-Phospho-D-ribosyl)-ATP => Phosphoribosyl-AMP. Reaction R04035.
Step 3: Phosphoribosyl-AMP => 5-(5-Phospho-D-ribosylaminoformimino)-1-(5-phosphoribosyl)-imidazole-4-carboxamide. Reaction R04037.
Step 4: 5-(5-Phospho-D-ribosylaminoformimino)-1-(5-phosphoribosyl)-imidazole-4-carboxamide <=> N-(5'-Phospho-D-1'-ribulosylformimino)-5-amino-1-(5''-phospho-D-ribosyl)-4-imidazolecarboxamide (R04640, EC 5.3.1.16). Catalysed by phosphoribosylformimino-5-aminoimidazole carboxamide ribotide isomerase: KPNIH27_16945.
Step 5: N-(5'-Phospho-D-1'-ribulosylformimino)-5-amino-1-(5''-phospho-D-ribosyl)-4-imidazolecarboxamide => D-erythro-1-(Imidazol-4-yl)glycerol 3-phosphate. N-(5'-Phospho-D-1'-ribulosylformimino)-5-amino-1-(5''-phospho-D-ribosyl)-4-imidazolecarboxamide + L-Glutamine <=> D-erythro-1-(Imidazol-4-yl)glycerol 3-phosphate + 1-(5'-Phosphoribosyl)-5-amino-4-imidazolecarboxamide + L-Glutamate (R04558, EC 4.3.2.10). Catalysed by imidazole glycerol-phosphate synthase subunit HisH: hisH (KPNIH27_16940).
Step 6: D-erythro-1-(Imidazol-4-yl)glycerol 3-phosphate => 3-(Imidazol-4-yl)-2-oxopropyl phosphate. Reaction R03457.
Step 7: 3-(Imidazol-4-yl)-2-oxopropyl phosphate <=> L-Histidinol phosphate. L-Histidinol phosphate + 2-Oxoglutarate <=> 3-(Imidazol-4-yl)-2-oxopropyl phosphate + L-Glutamate (R03243, EC 2.6.1.9). Catalysed by histidinol-phosphate aminotransferase: KPNIH27_16930, KPNIH27_29495.
Step 8: L-Histidinol phosphate => L-Histidinol. Reaction R03013.
Step 9: L-Histidinol => L-Histidinal. L-Histidinol + NAD+ <=> L-Histidinal + NADH + H+ (R03012, EC 1.1.1.23). Catalysed by histidinol dehydrogenase: hisD (KPNIH27_16925).
Step 10: L-Histidinal => L-Histidine. L-Histidinal + H2O + NAD+ <=> L-Histidine + NADH + H+ (R01163, EC 1.1.1.23). Catalysed by histidinol dehydrogenase: hisD.

Histidine degradation, histidine => N-formiminoglutamate => glutamate (module M00045, complete in this genome):
Step 1: L-Histidine => Urocanate. Reaction R01168.
Step 2: Urocanate => 4-Imidazolone-5-propanoate. Reaction R02914.
Step 3: 4-Imidazolone-5-propanoate => N-Formimino-L-glutamate. Reaction R02288.
Step 4: N-Formimino-L-glutamate => N-Formyl-L-glutamate. N-Formimino-L-glutamate + H2O <=> N-Formyl-L-glutamate + Ammonia (R02286, EC 3.5.3.13). Catalysed by formimidoylglutamate deiminase: KPNIH27_29460.
Step 5: N-Formyl-L-glutamate => L-Glutamate. N-Formyl-L-glutamate + H2O <=> Formate + L-Glutamate (R00525, EC 3.5.1.68). Catalysed by N-formylglutamate deformylase: KPNIH27_29445.
- Alternative to steps 4-5: N-Formimino-L-glutamate => L-Glutamate. N-Formimino-L-glutamate + H2O <=> L-Glutamate + Formamide (R02285, EC 3.5.3.8). Catalysed by formiminoglutamase: KPNIH27_07625.

Modules complete in this genome:
- Histidine biosynthesis, PRPP => histidine (M00026)
- Histidine degradation, histidine => N-formiminoglutamate => glutamate (M00045)
